Galactose metabolism in Escherichia coli SCI 07
Subsystem of AGORA2 Escherichia coli SCI 07, a genome-scale metabolic model of Escherichia coli SCI 07, version 2.01. It holds 11 reactions and 14 genes.

- D-Galactonate → 2-Dehydro-3-deoxy-D-galactonate + Water in the cytosol. galactonate dehydratase (EC 4.2.1.6), encoded by OQA_RS05250.
- 2-Dehydro-3-deoxy-D-galactonate + ATP → 2-Dehydro-3-deoxy-D-galactonate 6-phosphate + ADP + proton in the cytosol. 2-dehydro-3-deoxygalactonokinase (EC 2.7.1.58), encoded by OQA_RS05240 or OQA_RS04465.
- 2-Dehydro-3-deoxy-D-galactonate 6-phosphate ⇌ Glyceraldehyde 3-phosphate + Pyruvate in the cytosol. 2-dehydro-3-deoxy-6-phosphogalactonate aldolase (EC 4.1.2.21), encoded by OQA_RS05245 or OQA_RS04470.
- D-Tagatose 1,6-biphosphate ⇌ Dihydroxyacetone phosphate + Glyceraldehyde 3-phosphate in the cytosol. Tagatose-bisphosphate aldolase (EC 4.1.2.40), encoded by OQA_RS08025.
- Galactitol 1-phosphate + Nicotinamide adenine dinucleotide ⇌ proton + Nicotinamide adenine dinucleotide - reduced + D-Tagatose 6-phosphate in the cytosol. Galactitol-1-phosphate dehydrogenase (EC 1.1.1.251), encoded by OQA_RS13235.
- Water + Lactose → D-Galactose + D-glucose in the cytosol. b-galactosidase (EC 3.2.1.23), encoded by OQA_RS21350.
- ATP + D-Galactose → ADP + D-galactopyranose 1-phosphate + proton in the cytosol. Galactokinase (EC 2.7.1.6), encoded by OQA_RS19670.
- D-galactopyranose 1-phosphate + proton + UTP ⇌ Diphosphate + UDP-D-galactose(2-) in the cytosol. Galactose-1-Phosphate Uridylyltransferase (EC 2.7.7.10, 2.7.7.64), encoded by OQA_RS19665.
- UDPglucose ⇌ UDP-D-galactose(2-) in the cytosol. UDPglucose 4-Epimerase (EC 5.1.3.2), encoded by OQA_RS19660 or OQA_RS13450.
- D-galactopyranose 1-phosphate + UDPglucose ⇌ D-Glucose 1-phosphate + UDP-D-galactose(2-) in the cytosol. UDPglucose-Hexose-1-Phosphate Uridylyltransferase (EC 2.7.7.12), no gene assigned.
- D-Glucose 1-phosphate + proton + UTP ⇌ Diphosphate + UDPglucose in the cytosol. UTP-Glucose-1-Phosphate Uridylyltransferase (EC 2.7.7.9), encoded by OQA_RS13455 or OQA_RS17215.